Gut microbiome atlas model msp_0630: Pyruvate metabolism
Organism: [Eubacterium] sp. CAG:161 (metagenomic species pangenome msp_0630)
13 reactions.
The model file names no subsystems; reactions are grouped by the subsystem or pathway that their identifiers have in BiGG, VMH, KEGG or MetaCyc, so a group may be only a fragment of its pathway.

- 2 Cytochrome c3+ + L-Lactate => Pyruvate + 2 H+ + 2 Cytochrome c2+ in the cytosol. (S)-Lactate:ferricytochrome-c 2-oxidoreductase (EC 1.1.2.3), no gene assigned.
- H2O + ATP + Pyruvate => Phosphate + AMP + Phosphoenolpyruvate + H+ in the cytosol. ATP:pyruvate,water phosphotransferase (EC 2.7.9.2), no gene assigned.
- PPi + AMP + Phosphoenolpyruvate => ATP + Phosphate + Pyruvate + H+ in the cytosol. ATP:pyruvate,orthophosphate phosphotransferase (EC 2.7.9.1), no gene assigned.
- CoA + Pyruvate => Acetyl-CoA + Formate in the cytosol. Acetyl-CoA:formate C-acetyltransferase (EC 2.3.1.54), no gene assigned.
- Acetyl-CoA + Propionate <=> Acetate + Propionyl-CoA in the cytosol. Acetyl-CoA:propanoate CoA-transferase (EC 2.8.3.1), no gene assigned.
- NAD + L-Malate <=> NADH + CO2 + Pyruvate in the cytosol. (S)-Malate:NADP+ oxidoreductase(oxaloacetate-decarboxylating) (EC 1.1.1.38, 1.1.1.39, 1.1.1.40, 4.1.1.3), no gene assigned.
- NADP + L-Malate <=> NADPH + CO2 + Pyruvate in the cytosol. (S)-Malate:NADP+ oxidoreductase(oxaloacetate-decarboxylating) (EC 1.1.1.38, 1.1.1.39, 1.1.1.40, 4.1.1.3), no gene assigned.
- NADH + Pyruvate + H+ => NAD + D-Lactate in the cytosol. (R)-Lactate:NAD+ oxidoreductase (EC 1.1.1.28), no gene assigned.
- Phosphoenolpyruvate + NDP => Pyruvate + NTP in the cytosol. NTP:pyruvate O2-phosphotransferase (EC 2.7.1.40), no gene assigned.
- Oxaloacetate + H+ => CO2 + Pyruvate in the cytosol. Oxaloacetate carboxy-lyase (EC 4.1.1.3), no gene assigned.
- H2O + Acetylphosphate => Phosphate + Acetate + 2 H+ in the cytosol. Acetyl phosphate phosphohydrolase (EC 3.6.1.7), no gene assigned.
- H2O + (R)-S-Lactoylglutathione => GSH + H+ + D-Lactate in the cytosol. S-(2-Hydroxyacyl)glutathione hydrolase (EC 3.1.2.6), no gene assigned.
- NADH + H+ + 2-Oxopropanal => NAD + D-Lactaldehyde in the cytosol. (R)-Lactaldehyde:NAD+ oxidoreductase (EC 1.1.1.78, 1.1.1.79, 1.1.1.21), no gene assigned.